Toluene degradation - Pseudomonas aeruginosa M18
KEGG pathway paf00623
Organism: Pseudomonas aeruginosa M18 (Prokaryotes > Bacteria > other Gammaproteobacteria > Pseudomonas)
Derived from the reference map by orthology, which does not show that the pathway is active here.
Class: Metabolism > Xenobiotics biodegradation and metabolism

Reactions:
* 4-Methylcatechol => 3-Methyl-cis,cis-hexadienedioate. 4-Methylcatechol + Oxygen <=> 3-Methyl-cis,cis-hexadienedioate (R05299, EC 1.13.11.1). Catalysed by catechol 1,2-dioxygenase: catA (PAM18_2532).
* 3-Methyl-cis,cis-hexadienedioate => 4-Methylmuconolactone. 4-Methylmuconolactone <=> 3-Methyl-cis,cis-hexadienedioate (R05300, EC 5.5.1.1). Catalysed by muconate cycloisomerase: catB (PAM18_2530).
* 3-Methyl-cis,cis-hexadienedioate <=> 3-Methylmuconolactone (R09229, EC 5.5.1.1). Catalysed by muconate cycloisomerase: catB.
